FeS cluster biosynthesis in an organism or community that the file does not name
Subsystem of ipbe_liver_stanway2019 (maureencarey/paradigm), a genome-scale metabolic model of an organism or community that the file does not name. It holds 11 reactions and 7 genes.

reaction | equation | compartment | EC | gene rule | PMID
R07460_a: L-cysteine:[ThiI] sulfurtransferase | L-Cysteine + [Enzyme]-cysteine <-> L-Alanine + [Enzyme]-S-sulfanylcysteine | apicoplast | - | PBANKA_0614300 and putative_PBANKA_0303800 | -
FeSsyn1_a: SufB | H2O + ATP + FADH2 + 2 Fe2+ + 2 [Enzyme]-S-sulfanylcysteine + SufBCD scaffold complex -> ADP + Orthophosphate + 7 H+ + FAD + 2 [Enzyme]-cysteine + SufBCD with bound [2Fe-2S] cluster | apicoplast | - | putative_PBANKA_API00120 and putative_PBANKA_1029200 and putative_PBANKA_0943500 | -
FeSsyn2_a: SufC | H2O + ATP + FADH2 + 2 Fe2+ + 2 [Enzyme]-S-sulfanylcysteine + SufBCD with bound [2Fe-2S] cluster -> ADP + Orthophosphate + 7 H+ + FAD + 2 [Enzyme]-cysteine + SufBCD with two bound [2Fe-2S] clusters | apicoplast | - | putative_PBANKA_API00120 and putative_PBANKA_1029200 and putative_PBANKA_0943500 | -
FeSred_a: FeS reduction apicoplast | 2 H+ + FADH2 + SufBCD with two bound [2Fe-2S] clusters <-> FAD + SufBCD with bound [4Fe-4S] cluster | apicoplast | - | - | -
FeStran2_a: SufU | 4 H+ + SufBCD with bound [4Fe-4S] cluster <-> [4Fe-4S] iron-sulfur cluster + SufBCD scaffold complex | apicoplast | - | putative_PBANKA_1237400 | -
FeStran1_a: SufA | 4 H+ + SufBCD with bound [2Fe-2S] cluster <-> [2Fe-2S] iron-sulfur cluster + SufBCD scaffold complex | apicoplast | - | putative_PBANKA_1237400 | -
FeSsyn1_m: IscU1 | H2O + ATP + FADH2 + 2 Fe2+ + 2 [Enzyme]-S-sulfanylcysteine + SufBCD scaffold complex -> ADP + Orthophosphate + FAD + 7 H+ + 2 [Enzyme]-cysteine + SufBCD with bound [2Fe-2S] cluster | mitochondria | - | PBANKA_1141200 | -
FeSsyn2_m: IscU2 | H2O + ATP + FADH2 + 2 Fe2+ + 2 [Enzyme]-S-sulfanylcysteine + SufBCD with bound [2Fe-2S] cluster -> ADP + Orthophosphate + FAD + 7 H+ + 2 [Enzyme]-cysteine + SufBCD with two bound [2Fe-2S] clusters | mitochondria | - | PBANKA_1141200 | -
FeSred_m: FeS reduction mitochondrion | 2 H+ + FADH2 + SufBCD with two bound [2Fe-2S] clusters <-> FAD + SufBCD with bound [4Fe-4S] cluster | mitochondria | - | - | -
FeStran2_m: IscA2 | 4 H+ + SufBCD with bound [4Fe-4S] cluster <-> [4Fe-4S] iron-sulfur cluster + SufBCD scaffold complex | mitochondria | - | - | -
FeStran1_m: IscA1 | 4 H+ + SufBCD with bound [2Fe-2S] cluster <-> [2Fe-2S] iron-sulfur cluster + SufBCD scaffold complex | mitochondria | - | - | -

Genes: PBANKA_0614300, putative_PBANKA_0303800, putative_PBANKA_API00120, putative_PBANKA_1029200, putative_PBANKA_0943500, putative_PBANKA_1237400, PBANKA_1141200